A KEGG organism pathway
Organism: Phaeobacter sp. LSS9 (Prokaryotes > Bacteria > Alphaproteobacteria > Phaeobacter)
Projected from a reference pathway through KEGG orthologs, so not all of it need apply to this organism.

Reaction sequence 1:
(1) Phosphatidylethanolamine => Phosphatidyl-N-methylethanolamine. S-Adenosyl-L-methionine + Phosphatidylethanolamine <=> S-Adenosyl-L-homocysteine + Phosphatidyl-N-methylethanolamine (R02056, EC 2.1.1.17). Catalysed by phosphatidylethanolamine/phosphatidyl-N-methylethanolamine N-methyltransferase: D1820_09490.
(2) Phosphatidyl-N-methylethanolamine => Phosphatidyl-N-dimethylethanolamine. S-Adenosyl-L-methionine + Phosphatidyl-N-methylethanolamine <=> S-Adenosyl-L-homocysteine + Phosphatidyl-N-dimethylethanolamine (R03424, EC 2.1.1.71). Catalysed by phosphatidylethanolamine/phosphatidyl-N-methylethanolamine N-methyltransferase: D1820_09490.
(3) Phosphatidyl-N-dimethylethanolamine => Phosphatidylcholine. S-Adenosyl-L-methionine + Phosphatidyl-N-dimethylethanolamine <=> S-Adenosyl-L-homocysteine + Phosphatidylcholine (R01320, EC 2.1.1.71). Catalysed by phosphatidylethanolamine/phosphatidyl-N-methylethanolamine N-methyltransferase: D1820_09490.

Reaction sequence 2:
(1) Phosphatidate => CDP-diacylglycerol. CTP + Phosphatidate <=> Diphosphate + CDP-diacylglycerol (R01799, EC 2.7.7.41). Catalysed by phosphatidate cytidylyltransferase: D1820_03115.
(2) CDP-diacylglycerol => Phosphatidylserine. CDP-diacylglycerol + L-Serine <=> CMP + Phosphatidylserine (R01800, EC 2.7.8.8). Catalysed by CDP-diacylglycerol---serine O-phosphatidyltransferase: D1820_09495.
(3) Phosphatidylserine => Phosphatidylethanolamine. Phosphatidylserine <=> Phosphatidylethanolamine + CO2 (R02055, EC 4.1.1.65). Catalysed by phosphatidylserine decarboxylase: psd (D1820_03220).

Further reactions:
sn-Glycero-3-phosphocholine => sn-Glycerol 3-phosphate + Choline. sn-Glycero-3-phosphocholine + H2O <=> Choline + sn-Glycerol 3-phosphate (R01030, EC 3.1.4.46). Catalysed by glycerophosphoryl diester phosphodiesterase: D1820_05775.
sn-Glycerol 3-phosphate <=> Glycerone phosphate. sn-Glycerol 3-phosphate + NAD+ <=> Glycerone phosphate + NADH + H+ (R00842, EC 1.1.1.94). Catalysed by glycerol-3-phosphate dehydrogenase (NAD(P)+): D1820_12710.
1-Acyl-sn-glycerol 3-phosphate => Phosphatidate. Phosphatidate + CoA <=> 1-Acyl-sn-glycerol 3-phosphate + Acyl-CoA (R02241, EC 2.3.1.51). Catalysed by 1-acyl-sn-glycerol-3-phosphate acyltransferase: D1820_14615.
sn-Glycerol 3-phosphate <=> Glycerone phosphate. sn-Glycerol 3-phosphate + NADP+ <=> Glycerone phosphate + NADPH + H+ (R00844, EC 1.1.1.94). Catalysed by glycerol-3-phosphate dehydrogenase (NAD(P)+): D1820_12710.
sn-Glycerol 3-phosphate <=> Glycerone phosphate. sn-Glycerol 3-phosphate + FAD <=> Glycerone phosphate + FADH2 (R00848, EC 1.1.5.3). Catalysed by glycerol-3-phosphate dehydrogenase: D1820_17230.
sn-Glycerol 3-phosphate => 1-Acyl-sn-glycerol 3-phosphate. sn-Glycerol 3-phosphate + Acyl-CoA <=> 1-Acyl-sn-glycerol 3-phosphate + CoA (R00851, EC 2.3.1.15). Catalysed by glycerol-3-phosphate O-acyltransferase: D1820_14790.
sn-Glycerol 3-phosphate => 1-Acyl-sn-glycerol 3-phosphate. Acyl phosphate + sn-Glycerol 3-phosphate <=> 1-Acyl-sn-glycerol 3-phosphate + Orthophosphate (R12241, EC 2.3.1.275). Catalysed by acyl phosphate:glycerol-3-phosphate acyltransferase: plsY (D1820_14355).
sn-Glycero-3-phosphoethanolamine => Ethanolamine + sn-Glycerol 3-phosphate. sn-Glycero-3-phosphoethanolamine + H2O <=> Ethanolamine + sn-Glycerol 3-phosphate (R01470, EC 3.1.4.46). Catalysed by glycerophosphoryl diester phosphodiesterase: D1820_05775.
CDP-diacylglycerol => Phosphatidylglycerophosphate. CDP-diacylglycerol + sn-Glycerol 3-phosphate <=> CMP + Phosphatidylglycerophosphate (R01801, EC 2.7.8.5). Catalysed by CDP-diacylglycerol---glycerol-3-phosphate 3-phosphatidyltransferase: pgsA (D1820_14295).
Phosphatidylglycerophosphate => Phosphatidylglycerol. Phosphatidylglycerophosphate + H2O <=> Phosphatidylglycerol + Orthophosphate (R02029, EC 3.1.3.27). Catalysed by phosphatidylglycerophosphatase A: D1820_03360.
CDP-diacylglycerol + Phosphatidylglycerol => Cardiolipin. Phosphatidylglycerol + CDP-diacylglycerol <=> Cardiolipin + CMP (R02030, EC 2.7.8.41). Catalysed by cardiolipin synthase (CMP-forming): pgsA.
Phosphatidylglycerol => Cardiolipin. 2 Phosphatidylglycerol <=> Cardiolipin + Glycerol (R07390, EC 2.7.8.-). Catalysed by cardiolipin synthase A/B: cls (D1820_04025).
CDP-diacylglycerol => Phosphatidylcholine. CDP-diacylglycerol + Choline <=> CMP + Phosphatidylcholine (R05794, EC 2.7.8.24). Catalysed by phosphatidylcholine synthase: D1820_15980.

Other genes on the map:
D1820_16775: alpha/beta hydrolase [K01048; EC 3.1.1.5]

Name of this pathway: Glycerophospholipid metabolism - Phaeobacter sp. LSS9
KEGG pathway phq00564
Class: Metabolism > Lipid metabolism

Modules complete in this genome:
Phosphatidylcholine (PC) biosynthesis, PE => PC (M00091)
Phosphatidylethanolamine (PE) biosynthesis, PA => PS => PE (M00093)
